Lactobacillus diolivorans DSM 14421 (Tjmoutinho/Lactobacillus): Polycyclic aromatic hydrocarbon degradation
Organism: Lentilactobacillus diolivorans DSM 14421
3 reactions and 2 genes.
The model file names no subsystems; reactions are grouped by the subsystem or pathway that their identifiers have in BiGG, VMH, KEGG or MetaCyc, so a group may be only a fragment of its pathway.

- H2O + NAD + 1-Hydroxy-2-naphthaldehyde <-> NADH + 2 H+ + 1-Hydroxy-2-naphthoate in the cytosol. rxn03921 (EC 1.2.1.-), encoded by 1423739_._3_._peg_._1790.
- H2O + 2-Hydroxy-6-oxo-6-(2-carboxyphenyl)-hexa-2,4-dienoate <-> H+ + Oxopent-4-enoate + Phthalate in the cytosol. rxn07609 (EC 3.7.1.-), encoded by 1423739_._3_._peg_._2026.
- H2O + NAD + o-Formylbenzoic acid <-> NADH + 2 H+ + Phthalate in the cytosol. 2-formylbenzoate:NAD+ oxidoreductase (EC 1.2.1.78), encoded by 1423739_._3_._peg_._1790.

Genes: 1423739_._3_._peg_._1790, 1423739_._3_._peg_._2026